v4.1.2 (Halion1/dFBA-Y.lipo): Reactions with no subsystem (part 1 of 4)
Organism: Yarrowia lipolytica
668 reactions and 183 genes.

- UDP-D-glucose [cytoplasm] -> (1-6)-beta-D-glucan [cell envelope] + H+ [cytoplasm] + UDP [cytoplasm]. 1,6-beta-glucan synthase, encoded by YALI0C14190g. PMID 8321211. Reaction included due to orthology and bidirectional BLAST with S. cerevisiae gene, added by getModelFromHomology
- acyl-CoA + 1-acyl-sn-glycerol 3-phosphate -> CoA + phosphatidate in the endoplasmic reticulum membrane. 1-acyl-sn-gylcerol-3-phosphate acyltransferase (EC 2.3.1.51), encoded by YALI0E18964g or YALI0F19514g. Reaction included due to bidirectional BLAST with S. cerevisiae gene, collapsed lipid metabolism
- acyl-CoA + 1-acyl-sn-glycerol 3-phosphate -> CoA + phosphatidate in the lipid particle. 1-acyl-sn-gylcerol-3-phosphate acyltransferase (EC 2.3.1.51), encoded by YALI0E18964g or YALI0F10010g or YALI0D17534g. Reaction included due to bidirectional BLAST with S. cerevisiae gene, collapsed lipid metabolism
- 4-amino-4-deoxychorismate -> 4-aminobenzoate + H+ + pyruvate in the cytoplasm. 4-aminobenzoate synthase (EC 4.1.3.38), encoded by YALI0D16269g. Reaction included due to orthology with S. cerevisiae gene, added by getModelFromHomology
- 4-aminobenzoate [cytoplasm] <-> 4-aminobenzoate [extracellular]. 4-aminobenzoate transport, no gene assigned. Modeling reaction required for intercellular transport, gene unknown
- 4-aminobenzoate [cytoplasm] <-> 4-aminobenzoate [mitochondrion]. 4-aminobenzoate transport, no gene assigned. Modeling reaction required for intercellular transport, gene unknown
- H+ [extracellular] + pyruvate [extracellular] <-> H+ [cytoplasm] + pyruvate [cytoplasm]. pyruvate transport, encoded by YALI0C15488g or YALI0C21406g or YALI0D20108g or YALI0D24607g or YALI0E32901g. Reaction included due to orthology with S. cerevisiae gene, added by getModelFromHomology
- H+ [cytoplasm] + pyruvate [cytoplasm] -> H+ [mitochondrion] + pyruvate [mitochondrion]. pyruvate transport, encoded by YALI0F00264g and YALI0C03223g. PMID 22628558. Reaction included due to orthology with S. cerevisiae gene, added by getModelFromHomology
- 4-diphospho-1D-myo-inositol pentakisphosphate + H2O <-> 2 H+ + myo-inositol hexakisphosphate + phosphate in the cytoplasm. 4PP-IP5 depyrophosphorylation to IP6 (EC 2.7.4.21, 2.7.4.24, 3.6.1.52, 3.6.1.60), encoded by YALI0A04675g or YALI0B13464g. PMID 17412958.
- 6-diphospho-1D-myo-inositol pentakisphosphate + H2O <-> 2 H+ + myo-inositol hexakisphosphate + phosphate in the cytoplasm. 6PP-IP5 depyrophosphorylation to IP6 (EC 2.7.4.21, 2.7.4.24, 3.6.1.52, 3.6.1.60), encoded by YALI0A04675g or YALI0B13464g. PMID 17412958.
- myo-inositol hexakisphosphate [cytoplasm] <-> myo-inositol hexakisphosphate [nucleus]. inositol hexakisphosphate transport, no gene assigned. Modeling reaction required for intercellular transport, gene unknown
- 5-diphospho-1D-myo-inositol pentakisphosphate + H2O -> 2 H+ + myo-inositol hexakisphosphate + phosphate in the cytoplasm. 5-diphosphoinositol-1,2,3,4,6-pentakisphosphate diphosphohydrolase (EC 3.6.1.52, 3.6.1.60), encoded by YALI0A04675g. PMID 10419486. Reaction included due to orthology with S. cerevisiae gene, added by getModelFromHomology
- S-methyl-5-thio-alpha-D-ribose 1-phosphate <-> S-methyl-5-thio-D-ribulose 1-phosphate in the cytoplasm. 5-methylthioribose-1-phosphate isomerase, encoded by YALI0A16698g. PMID 14506228. Reaction curated in iYali4.0
- S-methyl-5-thio-D-ribulose 1-phosphate -> 5-(methylsulfanyl)-2,3-dioxopentyl phosphate + H2O in the cytoplasm. 5-methylthio-5-deoxy-D-ribulose 1-phosphate dehydratase, encoded by YALI0C20427g. PMID 14506228. Reaction curated in iYali4.0
- 5-diphospho-1D-myo-inositol pentakisphosphate + 2 H+ + phosphate <-> 4,5-bis(diphospho)-1D-myo-inositol tetrakisphosphate + H2O in the cytoplasm. 5PP-IP5 pyrophosphorylation to 4,5-PP2-IP4 (EC 2.7.4.21, 2.7.4.24), encoded by YALI0B13464g. PMID 17412958. Reaction included due to orthology and bidirectional BLAST with S. cerevisiae gene, added by getModelFromHomology
- 5-diphospho-1D-myo-inositol pentakisphosphate + 2 H+ + phosphate <-> 5,6-bis(diphospho)-1D-myo-inositol tetrakisphosphate + H2O in the cytoplasm. 5PP-IP5 pyrophosphorylation to 5,6-PP2-IP4 (EC 2.7.4.21, 2.7.4.24), encoded by YALI0B13464g. PMID 17412958. Reaction included due to orthology and bidirectional BLAST with S. cerevisiae gene, added by getModelFromHomology
- 5,6-bis(diphospho)-1D-myo-inositol tetrakisphosphate + 3 H2O -> 6 H+ + myo-inositol 1,3,4,5,6-pentakisphosphate + 3 phosphate in the cytoplasm. diphosphoinositol-1,3,4,6-tetrakisphosphate diphosphohydrolase (EC 3.6.1.52, 3.6.1.60), encoded by YALI0A04675g. PMID 10419486. Reaction included due to orthology with S. cerevisiae gene, added by getModelFromHomology
- myo-inositol 1,3,4,5,6-pentakisphosphate [cytoplasm] <-> myo-inositol 1,3,4,5,6-pentakisphosphate [nucleus]. 1D-myo-inositol 1,3,4,5,6-pentakisphosphate diffusion, no gene assigned. Modeling reaction required for intercellular transport, gene unknown
- 2',3'-cyclic AMP + H+ + H2O -> adenosine 2'-phosphate in the cytoplasm. ADP-ribose 2,3-cyclic phosphodiesterase (EC 3.1.4.37), encoded by YALI0A20295g. PMID 10734185. Reaction included due to orthology with S. cerevisiae gene, added by getModelFromHomology
- H2O + 7,8-dihydroneopterin 3'-phosphate -> 7,8-dihydroneopterin + phosphate in the cytoplasm. dihydroneopterin monophosphate dephosphorylase (EC 3.6.-.-), encoded by YALI0E33495g. Reaction included due to bidirectional BLAST with S. cerevisiae gene, added by getModelFromHomology
- 7,8-dihydroneopterin [cytoplasm] <-> 7,8-dihydroneopterin [mitochondrion]. dhnpt transport, no gene assigned. Modeling reaction required for intercellular transport, gene unknown
- ethyl acetate + H2O -> acetate + ethanol + H+ in the cytoplasm. ethyl acetate-hydrolyzing esterase (EC 3.1.-.-), encoded by YALI0B07227g. PMID 10855721. Reaction included due to orthology with S. cerevisiae gene, added by getModelFromHomology
- acetate [cytoplasm] <-> acetate [extracellular]. acetate transport, encoded by YALI0C23298g or YALI0C23617g or YALI0E12837g or YALI0E27291g or YALI0F13145g or YALI0F16225g. PMID 14968426. Reaction included due to bidirectional BLAST with S. cerevisiae gene, added by getModelFromHomology
- acetate [cytoplasm] <-> acetate [nucleus]. acetate transport, no gene assigned. Modeling reaction required for intercellular transport, gene unknown
- ethanol [cytoplasm] <-> ethanol [extracellular]. ethanol transport, no gene assigned. Modeling reaction required for intercellular transport, gene unknown
- ethanol [cytoplasm] <-> ethanol [mitochondrion]. ethanol transport, mitochondrial, no gene assigned. Modeling reaction required for intercellular transport, gene unknown
- 2 glutathione + hydrogen peroxide <-> glutathione disulfide + 2 H2O in the mitochondrion. glutathione peroxidase, mitochondria, encoded by YALI0F21219g. PMID 12138088. Reaction included due to orthology with S. cerevisiae gene, added by getModelFromHomology
- heme o + NADH + oxygen -> H2O + heme a + NAD in the mitochondrion. heme O monooxygenase (EC 1.18.1.6), encoded by YALI0B14839g and YALI0B02222g. PMID 11788607. Reaction included due to orthology with S. cerevisiae gene, added by getModelFromHomology
- heme a [mitochondrion] <-> heme a [cytoplasm]. heme a transport, no gene assigned. Modeling reaction required for intercellular transport, gene unknown
- hydrogen peroxide + TRX1 -> 2 H2O + TRX1 disulphide in the cytoplasm. hydrogen peroxide reductase (thioredoxin) (EC 1.11.1.15), encoded by YALI0E31647g and YALI0B15125g. PMID 15210711. Reaction included due to orthology and bidirectional BLAST with S. cerevisiae gene, added by getModelFromHomology, manual curated grRules
- TRX1 disulphide [cytoplasm] <-> TRX1 disulphide [peroxisome]. oxidized thioredoxin transport, no gene assigned. Modeling reaction required for intercellular transport, gene unknown
- hydrogen peroxide + TRX1 -> 2 H2O + TRX1 disulphide in the mitochondrion. hydrogen peroxide reductase (thioredoxin) (EC 1.11.1.15), encoded by YALI0F08195g and YALI0F01496g. PMID 10821871. Reaction included due to orthology and bidirectional BLAST with S. cerevisiae gene, added by getModelFromHomology, manual curated grRules
- H2O + isoamyl acetate -> acetate + H+ + isoamylol in the cytoplasm. isoamyl acetate-hydrolyzing esterase (EC 3.1.-.-), encoded by YALI0B07227g. PMID 10855721. Reaction included due to orthology with S. cerevisiae gene, added by getModelFromHomology
- isoamylol [cytoplasm] <-> isoamylol [extracellular]. isoamyl alcohol transport, no gene assigned. Modeling reaction required for intercellular transport, gene unknown
- isoamylol [cytoplasm] <-> isoamylol [mitochondrion]. isoamyl alcohol transport, no gene assigned. Modeling reaction required for intercellular transport, gene unknown
- H2O + isobutyl acetate -> acetate + H+ + isobutanol in the cytoplasm. isobutyl acetate-hydrolyzing esterase (EC 3.1.-.-), encoded by YALI0B07227g. PMID 10855721. Reaction included due to orthology with S. cerevisiae gene, added by getModelFromHomology
- isobutanol [cytoplasm] <-> isobutanol [extracellular]. isobutyl alcohol transport, no gene assigned. Modeling reaction required for intercellular transport, gene unknown
- isobutanol [cytoplasm] <-> isobutanol [mitochondrion]. isobutyl alcohol transport, no gene assigned. Modeling reaction required for intercellular transport, gene unknown
- H2O + leukotriene A4 <-> (5S,6S)-di-HETE in the cytoplasm. leukotriene A4 hydrolase (EC 3.3.2.6), encoded by YALI0F00396g. PMID 11601994. Reaction included due to bidirectional BLAST with S. cerevisiae gene, added by getModelFromHomology
- H2O + leukotriene A4 <-> (5S,6S)-di-HETE in the nucleus. leukotriene A4 hydrolase (EC 3.3.2.6), encoded by YALI0F00396g. PMID 11601994. Reaction included due to bidirectional BLAST with S. cerevisiae gene, added by getModelFromHomology
- H2O + leukotriene A4 <-> Delta(6)-trans,Delta(8)-cis-leukotriene B4 in the cytoplasm. leukotriene A4 hydrolase (EC 3.3.2.6), encoded by YALI0F00396g. PMID 11601994. Reaction included due to bidirectional BLAST with S. cerevisiae gene, added by getModelFromHomology
- H2O + leukotriene A4 <-> Delta(6)-trans,Delta(8)-cis-leukotriene B4 in the nucleus. leukotriene A4 hydrolase (EC 3.3.2.6), encoded by YALI0F00396g. PMID 11601994. Reaction included due to bidirectional BLAST with S. cerevisiae gene, added by getModelFromHomology
- H2O + leukotriene A4 <-> leukotriene B4 in the cytoplasm. leukotriene A4 hydrolase (EC 3.3.2.6), encoded by YALI0F00396g. PMID 11601994. Reaction included due to bidirectional BLAST with S. cerevisiae gene, added by getModelFromHomology
- H2O + leukotriene A4 <-> leukotriene B4 in the nucleus. leukotriene A4 hydrolase (EC 3.3.2.6), encoded by YALI0F00396g. PMID 11601994. Reaction included due to bidirectional BLAST with S. cerevisiae gene, added by getModelFromHomology
- H+ [cytoplasm] + NADH [cytoplasm] + ubiquinone-6 [mitochondrion] -> NAD [cytoplasm] + ubiquinol-6 [mitochondrion]. NADH dehydrogenase, cytosolic/mitochondrial (EC 1.6.5.9), encoded by YALI0F25135g. PMID 9733747. Reaction included due to orthology and bidirectional BLAST with S. cerevisiae gene, added by getModelFromHomology
- H+ + NADH + ubiquinone-6 -> NAD + ubiquinol-6 in the mitochondrion. NADH:ubiquinone oxidoreductase (EC 1.6.5.9), encoded by YALI0F25135g. Reaction included due to orthology and bidirectional BLAST with S. cerevisiae gene, added by getModelFromHomology
- H2O + UDP -> H+ + phosphate + UMP in the Golgi. nucleoside diphosphatase (EC 3.6.1.42), encoded by YALI0C17941g. Reaction included due to orthology and bidirectional BLAST with S. cerevisiae gene, added by getModelFromHomology
- GDP + H2O -> GMP + H+ + phosphate in the Golgi. nucleoside-diphosphatase (GDP), Golgi (EC 3.6.1.42), encoded by YALI0C17941g. Reaction included due to orthology and bidirectional BLAST with S. cerevisiae gene, added by getModelFromHomology
- GDP-alpha-D-mannose [cytoplasm] + GMP [Golgi] -> GDP-alpha-D-mannose [Golgi] + GMP [cytoplasm]. GDP-mannose antiport, encoded by YALI0F21791g. PMID 9395539. Reaction included due to bidirectional BLAST with S. cerevisiae gene, added by getModelFromHomology
- GDP-alpha-D-mannose [cytoplasm] <-> GDP-alpha-D-mannose [Golgi]. GDP-alpha-D-mannose transport, no gene assigned. Modeling reaction required for intercellular transport, gene unknown
- GMP + H2O -> guanosine + phosphate in the cytoplasm. 5'-nucleotidase (GMP), encoded by YALI0F26785g. PMID 23670538. Reaction included due to orthology with S. cerevisiae gene, added by getModelFromHomology
- guanosine [cytoplasm] -> guanosine [mitochondrion]. guanosine transport, no gene assigned. Modeling reaction required for intercellular transport, gene unknown
- ATP [cytoplasm] + H2O [cytoplasm] + taurocholic acid [cytoplasm] -> ADP [cytoplasm] + H+ [cytoplasm] + phosphate [cytoplasm] + taurocholic acid [vacuole]. taurcholate via ABC system, encoded by YALI0E14234g. PMID 9182565. Reaction included due to bidirectional BLAST with S. cerevisiae gene, added by getModelFromHomology
- hydrogen peroxide + TRX1 -> 2 H2O + TRX1 disulphide in the nucleus. thioredoxin (EC 1.11.1.15), encoded by YALI0E31647g and YALI0E19448g. PMID 12730197. Reaction included due to orthology and bidirectional BLAST with S. cerevisiae gene, added by getModelFromHomology, manual curated grRules
- (R)-mevalonate [extracellular] <-> (R)-mevalonate [cytoplasm]. (R)-mevalonate transport, no gene assigned. PMID 15215118. Modeling reaction required for intercellular transport, gene unknown
- 3-hexaprenyl-4,5-dihydroxybenzoic acid [cytoplasm] <-> 3-hexaprenyl-4,5-dihydroxybenzoic acid [mitochondrion]. 3-hexaprenyl-4,5-dihydroxybenzoate transport, no gene assigned. PMID 11583838. Modeling reaction required for intercellular transport, gene unknown
- gamma-aminobutyrate [extracellular] + H+ [extracellular] -> gamma-aminobutyrate [cytoplasm] + H+ [cytoplasm]. 4-aminobutyrate transport, encoded by YALI0A03135g or YALI0A07579g or YALI0A19558g or YALI0B09537g or YALI0D00495g or YALI0D15422g or YALI0D17688g or YALI0E07205g or YALI0F01078g. Reaction included due to orthology and bidirectional BLAST with S. cerevisiae gene, added by getModelFromHomology
- gamma-aminobutyrate [cytoplasm] <-> gamma-aminobutyrate [mitochondrion]. 4-aminobutyrate transport, no gene assigned. Modeling reaction required for intercellular transport, gene unknown
- 5-aminolevulinate [extracellular] + H+ [extracellular] -> 5-aminolevulinate [cytoplasm] + H+ [cytoplasm]. 5-aminolevulinate transport, encoded by YALI0A03135g or YALI0A07579g or YALI0A19558g or YALI0D00495g or YALI0D17688g or YALI0E07205g or YALI0F01078g. Reaction included due to orthology and bidirectional BLAST with S. cerevisiae gene, added by getModelFromHomology
- 5-aminolevulinate [cytoplasm] <-> 5-aminolevulinate [mitochondrion]. 5-aminolevulinate transport, no gene assigned. Modeling reaction required for intercellular transport, gene unknown
- 5-formyltetrahydrofolic acid [extracellular] <-> 5-formyltetrahydrofolic acid [cytoplasm]. 5-formyltetrahydrofolic acid transport, no gene assigned. PMID 8573145. Modeling reaction required for intercellular transport, gene unknown
- H+ [extracellular] + 8-amino-7-oxononanoate [extracellular] <-> H+ [cytoplasm] + 8-amino-7-oxononanoate [cytoplasm]. 8-Amino-7-oxononanoate transport, encoded by YALI0F01078g or YALI0A19558g or YALI0E07205g or YALI0D17688g or YALI0A03135g or YALI0D00495g or YALI0E18139g or YALI0A07579g. PMID 10333520. Reaction curated in iYali4.0
- ethyl acetate [cytoplasm] -> ethyl acetate [extracellular]. acetic ester transport, no gene assigned. PMID 10653746. Modeling reaction required for intercellular transport, gene unknown
- adenine [extracellular] + H+ [extracellular] -> adenine [cytoplasm] + H+ [cytoplasm]. adenine transport, encoded by YALI0D07392g or YALI0F30569g.
- adenine [cytoplasm] <-> adenine [mitochondrion]. adenine transport, no gene assigned. Modeling reaction required for intercellular transport, gene unknown
- adenosine [extracellular] + H+ [extracellular] -> adenosine [cytoplasm] + H+ [cytoplasm]. adenosine transport, encoded by YALI0C23342g. PMID 10827169. Reaction included due to orthology with S. cerevisiae gene, added by getModelFromHomology
- ADP [cytoplasm] + ATP [mitochondrion] <-> ADP [mitochondrion] + ATP [cytoplasm]. ADP/ATP transporter, encoded by YALI0A10659g or YALI0D08228g or YALI0F19712g. PMID 22672422, 7003152, 14998997. Reaction included due to bidirectional BLAST with S. cerevisiae gene, added by getModelFromHomology
- ADP [peroxisome] + ATP [cytoplasm] + H+ [peroxisome] -> ADP [cytoplasm] + ATP [peroxisome] + H+ [cytoplasm]. ADP/ATP transporter, encoded by YALI0E03058g. Reaction included due to orthology and bidirectional BLAST with S. cerevisiae gene, added by getModelFromHomology
- allantoate [extracellular] -> allantoate [cytoplasm]. allantoate uniport, encoded by YALI0C13574g or YALI0C16907g or YALI0D05819g or YALI0D13970g or YALI0F16423g. Reaction included due to bidirectional BLAST with S. cerevisiae gene, added by getModelFromHomology
- allantoin [extracellular] -> allantoin [cytoplasm]. allantoin uniport, encoded by YALI0D05621g. Reaction included due to orthology and bidirectional BLAST with S. cerevisiae gene, added by getModelFromHomology
- ammonium [extracellular] <-> ammonium [cytoplasm]. ammonia transport, encoded by YALI0E27203g or YALI0F12925g or YALI0F16896g. PMID 12966084. Reaction included due to orthology and bidirectional BLAST with S. cerevisiae gene, added by getModelFromHomology
- AMP [peroxisome] + ATP [cytoplasm] + H+ [peroxisome] -> AMP [cytoplasm] + ATP [peroxisome] + H+ [cytoplasm]. AMP/ATP transporter, encoded by YALI0E03058g. Reaction included due to orthology and bidirectional BLAST with S. cerevisiae gene, added by getModelFromHomology
- H+ [extracellular] + biotin [extracellular] -> biotin [cytoplasm] + H+ [cytoplasm]. biotin uptake, encoded by YALI0C00627g or YALI0C17281g or YALI0C17303g. Reaction included due to bidirectional BLAST with S. cerevisiae gene, added by getModelFromHomology
- choline [extracellular] + H+ [extracellular] -> choline [cytoplasm] + H+ [cytoplasm]. choline transport, encoded by YALI0A18183g. Reaction included due to orthology and bidirectional BLAST with S. cerevisiae gene, added by getModelFromHomology
- choline [cell envelope] <-> choline [cytoplasm]. choline transport, no gene assigned. Modeling reaction required for intercellular transport, gene unknown
- CoA [cytoplasm] -> CoA [mitochondrion]. coenzyme A transport, encoded by YALI0F15433g. PMID 11158296. Reaction included due to orthology and bidirectional BLAST with S. cerevisiae gene, added by getModelFromHomology
- CMP [mitochondrion] + CTP [cytoplasm] + H+ [cytoplasm] -> CMP [cytoplasm] + CTP [mitochondrion] + H+ [mitochondrion]. CTP transport, encoded by YALI0F05500g. PMID 16844075. Reaction included due to orthology and bidirectional BLAST with S. cerevisiae gene, added by getModelFromHomology
- CTP [mitochondrion] <-> CTP [mitochondrial membrane]. CTP transport, mitochondrion-mitochondrial membrane, no gene assigned. Modeling reaction required for intercellular transport, gene unknown
- CMP [mitochondrion] + CTP [cytoplasm] + 2 H+ [cytoplasm] -> CMP [cytoplasm] + CTP [mitochondrion] + 2 H+ [mitochondrion]. CTP/CMP antiport, encoded by YALI0F05500g. PMID 16194150. Reaction included due to orthology and bidirectional BLAST with S. cerevisiae gene, added by getModelFromHomology
- cytidine [extracellular] + H+ [extracellular] -> cytidine [cytoplasm] + H+ [cytoplasm]. cytidine transport, encoded by YALI0C23342g. PMID 10827170. Reaction included due to orthology with S. cerevisiae gene, added by getModelFromHomology
- cytosine [extracellular] + H+ [extracellular] -> cytosine [cytoplasm] + H+ [cytoplasm]. cytosine transport, encoded by YALI0D07392g or YALI0F30569g.
- (R)-lactate [extracellular] + H+ [extracellular] <-> (R)-lactate [cytoplasm] + H+ [cytoplasm]. D-lactate transport, encoded by YALI0C15488g or YALI0C21406g or YALI0D20108g or YALI0D24607g or YALI0E32901g.
- (R)-lactate [cytoplasm] + H+ [cytoplasm] -> (R)-lactate [mitochondrion] + H+ [mitochondrion]. D-lactate transport, no gene assigned. PMID 14871487. Modeling reaction required for intercellular transport, gene unknown
- episterol [extracellular] <-> episterol [cytoplasm]. episterol transport, encoded by YALI0E14729g or YALI0F17996g or YALI0D25828g or YALI0B02544g or YALI0C20265g or YALI0B12980g. PMID 12077145. Reaction curated in iYali4.0
- episterol [cytoplasm] <-> episterol [endoplasmic reticulum membrane]. episterol transport, cytoplasm-ER membrane, no gene assigned. Modeling reaction required for intercellular transport, gene unknown
- episterol [endoplasmic reticulum membrane] <-> episterol [lipid particle]. episterol transport, ER membrane-lipid particle, no gene assigned. Modeling reaction required for intercellular transport, gene unknown
- ergosterol [extracellular] <-> ergosterol [cytoplasm]. ergosterol transport, encoded by YALI0E14729g or YALI0F17996g or YALI0D25828g or YALI0B02544g or YALI0C20265g or YALI0B12980g. PMID 12077145. Reaction curated in iYali4.0
- ergosterol + UDP-D-glucose -> ergosterol 3-beta-D-glucoside + H+ + UDP in the cytoplasm. UDP-glucose:ergosterol glucosyltransferase (EC 2.4.1.173), encoded by YALI0D18403g. PMID 10224056. Reaction included due to orthology and bidirectional BLAST with S. cerevisiae gene, added by getModelFromHomology
- ergosterol [endoplasmic reticulum] <-> ergosterol [cytoplasm]. ergosterol transport, no gene assigned. Modeling reaction required for intercellular transport, gene unknown
- ergosterol [cytoplasm] <-> ergosterol [lipid particle]. ergosterol transport, no gene assigned. Modeling reaction required for intercellular transport, gene unknown
- ergosterol [cytoplasm] <-> ergosterol [cell envelope]. ergosterol transport, no gene assigned. Modeling reaction required for intercellular transport, gene unknown
- ergosterol [cytoplasm] <-> ergosterol [endoplasmic reticulum membrane]. ergosterol transport, cytoplasm-ER membrane, no gene assigned. Modeling reaction required for intercellular transport, gene unknown
- ergosterol [endoplasmic reticulum] <-> ergosterol [endoplasmic reticulum membrane]. ergosterol transport, ER-ER membrane, no gene assigned. Modeling reaction required for intercellular transport, gene unknown
- ethanolamine [extracellular] <-> ethanolamine [cytoplasm]. ethanolamine transport, no gene assigned. PMID 15201274. Modeling reaction required for intercellular transport, gene unknown
- FADH2 [mitochondrion] -> FADH2 [cytoplasm]. fadH2 transport, encoded by YALI0A16863g. PMID 8631763. Reaction included due to orthology with S. cerevisiae gene, added by getModelFromHomology
- fecosterol [extracellular] <-> fecosterol [cytoplasm]. fecosterol transport, encoded by YALI0B02544g or YALI0F17996g or YALI0B12980g or YALI0C20265g or YALI0E14729g. PMID 12077145. Reaction curated in iYali4.0
- fecosterol [cytoplasm] <-> fecosterol [endoplasmic reticulum membrane]. fecosterol transport, cytoplasm-ER membrane, no gene assigned. Modeling reaction required for intercellular transport, gene unknown
- fecosterol [endoplasmic reticulum membrane] <-> fecosterol [lipid particle]. fecosterol transport, ER membrane-lipid particle, no gene assigned. Modeling reaction required for intercellular transport, gene unknown
- folate [extracellular] <-> folate [cytoplasm]. folic acid transport, no gene assigned. PMID 15215118. Modeling reaction required for intercellular transport, gene unknown
- glutathione [extracellular] -> glutathione [cytoplasm]. glutathione transport, encoded by YALI0C22616g. PMID 10788431. Reaction curated in iYali4.0
- ATP [cytoplasm] + glutathione [cytoplasm] + H2O [cytoplasm] -> ADP [cytoplasm] + glutathione [vacuole] + H+ [cytoplasm] + phosphate [cytoplasm]. reduced glutathione via ABC system, encoded by YALI0E25069g or YALI0F12089g. PMID 9729482.
- glutathione [cytoplasm] <-> glutathione [vacuole]. glutathione transport, encoded by YALI0E25069g or YALI0F12089g. PMID 10790694. Reaction included due to orthology with S. cerevisiae gene, added by getModelFromHomology
- 1-(sn-glycero-3-phospho)-1D-myo-inositol [extracellular] <-> 1-(sn-glycero-3-phospho)-1D-myo-inositol [cytoplasm]. glycero-3-phospho-1-inositol transport, encoded by YALI0D08382g. PMID 15145930. Reaction included due to bidirectional BLAST with S. cerevisiae gene, added by getModelFromHomology
- 1-(sn-glycero-3-phospho)-1D-myo-inositol [cell envelope] <-> 1-(sn-glycero-3-phospho)-1D-myo-inositol [cytoplasm]. 1-(sn-glycero-3-phospho)-1D-myo-inositol transport, cell envelope-cytoplasm, no gene assigned. Modeling reaction required for intercellular transport, gene unknown
- sn-glycero-3-phosphocholine [extracellular] <-> sn-glycero-3-phosphocholine [cytoplasm]. glycero-3-phosphocholine transport, encoded by YALI0D08382g. PMID 15145930. Reaction included due to bidirectional BLAST with S. cerevisiae gene, added by getModelFromHomology
- sn-glycero-3-phosphocholine [endoplasmic reticulum membrane] <-> sn-glycero-3-phosphocholine [cytoplasm]. sn-glycero-3-phosphocholine transport, ER membrane-cytoplasm, no gene assigned. Modeling reaction required for intercellular transport, gene unknown
- sn-glycero-3-phosphocholine [cell envelope] <-> sn-glycero-3-phosphocholine [cytoplasm]. sn-glycero-3-phosphocholine transport, cell envelope-cytoplasm, no gene assigned. Modeling reaction required for intercellular transport, gene unknown
- H+ [extracellular] + L-glycine [extracellular] <-> H+ [cytoplasm] + L-glycine [cytoplasm]. glycine transport, encoded by YALI0B09537g or YALI0B16522g or YALI0B19492g or YALI0B19800g or YALI0C00451g or YALI0C09889g or YALI0C17237g or YALI0D15422g or YALI0E10219g or YALI0F19866g. PMID 9573211. Reaction included due to orthology and bidirectional BLAST with S. cerevisiae gene, added by getModelFromHomology
- L-glycine [cytoplasm] <-> L-glycine [mitochondrion]. glycine transport, no gene assigned. Modeling reaction required for intercellular transport, gene unknown
- glycogen [cytoplasm] -> glycogen [vacuole]. glycogen vacuolar 'transport' via autophagy, no gene assigned. PMID 11486014. Modeling reaction required for intercellular transport, gene unknown
- GDP [mitochondrion] + GTP [cytoplasm] + H+ [cytoplasm] -> GDP [cytoplasm] + GTP [mitochondrion] + H+ [mitochondrion]. GTP/GDP translocase, encoded by YALI0C14498g. PMID 14998997. Reaction included due to orthology and bidirectional BLAST with S. cerevisiae gene, added by getModelFromHomology
- guanine [extracellular] + H+ [extracellular] <-> guanine [cytoplasm] + H+ [cytoplasm]. guanine transport, encoded by YALI0D07392g or YALI0F30569g. Reaction included due to orthology with S. cerevisiae gene, added by getModelFromHomology
- guanine [cytoplasm] <-> guanine [mitochondrion]. guanine transport, no gene assigned. Modeling reaction required for intercellular transport, gene unknown
- H+ [extracellular] + myo-inositol [extracellular] -> H+ [cytoplasm] + myo-inositol [cytoplasm]. inositol transport, encoded by YALI0F23903g. Reaction included due to orthology and bidirectional BLAST with S. cerevisiae gene, added by getModelFromHomology
- myo-inositol [cytoplasm] <-> myo-inositol [endoplasmic reticulum membrane]. myo-inositol transport, cytoplasm-ER membrane, no gene assigned. Modeling reaction required for intercellular transport, gene unknown
- iron [cytoplasm] -> iron [mitochondrion]. iron (II) transport, no gene assigned. PMID 9660806. Modeling reaction required for intercellular transport, gene unknown
- isoamyl acetate [cytoplasm] -> isoamyl acetate [extracellular]. isoamyl acetate transport, no gene assigned. PMID 10653746. Modeling reaction required for intercellular transport, gene unknown
- isobutyl acetate [cytoplasm] -> isobutyl acetate [extracellular]. isobutyl acetate transport, no gene assigned. PMID 10653746. Modeling reaction required for intercellular transport, gene unknown
- isopentenyl diphosphate [cytoplasm] <-> isopentenyl diphosphate [mitochondrion]. isopentenyl diphosphate transport, no gene assigned. PMID 11583838. Modeling reaction required for intercellular transport, gene unknown
- H+ [extracellular] + L-alanine [extracellular] <-> H+ [cytoplasm] + L-alanine [cytoplasm]. L-alanine transport, encoded by YALI0B09537g or YALI0B16522g or YALI0B19492g or YALI0B19800g or YALI0C00451g or YALI0C09889g or YALI0C17237g or YALI0D15422g or YALI0E10219g or YALI0F19866g. PMID 7495881, 9489675. Reaction included due to orthology and bidirectional BLAST with S. cerevisiae gene, added by getModelFromHomology
- H+ [extracellular] + L-arginine [extracellular] <-> H+ [cytoplasm] + L-arginine [cytoplasm]. L-arganine transport, encoded by YALI0B16522g or YALI0B19338g or YALI0B19492g or YALI0B19800g or YALI0C00451g or YALI0C09889g or YALI0C17237g or YALI0E10219g or YALI0F19866g. Reaction included due to orthology with S. cerevisiae gene, added by getModelFromHomology
- H+ [cytoplasm] + L-arginine [cytoplasm] -> H+ [mitochondrion] + L-arginine [mitochondrion]. arginine transport, no gene assigned. PMID 9874237. Modeling reaction required for intercellular transport, gene unknown
- H+ [extracellular] + L-asparagine [extracellular] <-> H+ [cytoplasm] + L-asparagine [cytoplasm]. L-asparagine transport, encoded by YALI0B16522g or YALI0B19492g or YALI0B19800g or YALI0C00451g or YALI0C09889g or YALI0C17237g or YALI0D15422g or YALI0E10219g or YALI0F19866g. PMID 8660458. Reaction included due to orthology with S. cerevisiae gene, added by getModelFromHomology
- H+ [vacuole] + L-asparagine [cytoplasm] -> H+ [cytoplasm] + L-asparagine [vacuole]. L-asparagine transport, encoded by YALI0F30063g. PMID 11274162. Reaction included due to orthology and bidirectional BLAST with S. cerevisiae gene, added by getModelFromHomology
- L-asparagine [cytoplasm] -> L-asparagine [mitochondrion]. asparagine transport, no gene assigned. Modeling reaction required for intercellular transport, gene unknown
- H+ [vacuole] + L-aspartate [vacuole] -> H+ [cytoplasm] + L-aspartate [cytoplasm]. L-aspartate transport, encoded by YALI0D11836g. PMID 11274162. Reaction included due to orthology and bidirectional BLAST with S. cerevisiae gene, added by getModelFromHomology
- H+ [extracellular] + L-aspartate [extracellular] <-> H+ [cytoplasm] + L-aspartate [cytoplasm]. L-aspartate transport, encoded by YALI0B16522g or YALI0B19492g or YALI0B19800g or YALI0C00451g or YALI0C09889g or YALI0C17237g or YALI0D15422g or YALI0E10219g or YALI0E20713g or YALI0F19866g. Reaction included due to orthology with S. cerevisiae gene, added by getModelFromHomology
- L-aspartate [cytoplasm] + L-glutamate [peroxisome] <-> L-glutamate [cytoplasm] + L-aspartate [peroxisome]. aspartate-glutamate transporter, no gene assigned. Modeling reaction required for intercellular transport, gene unknown
- L-aspartate [mitochondrion] + L-glutamate [cytoplasm] -> L-aspartate [cytoplasm] + L-glutamate [mitochondrion]. aspartate-glutamate transporter, encoded by YALI0D26147g. PMID 14622413. Reaction included due to orthology and bidirectional BLAST with S. cerevisiae gene, added by getModelFromHomology
- L-glutamate [cytoplasm] -> L-glutamate [mitochondrion]. L-glutamate transport, encoded by YALI0D26147g. PMID 14622413. Reaction included due to orthology and bidirectional BLAST with S. cerevisiae gene, added by getModelFromHomology
- H+ [extracellular] + L-glutamate [extracellular] <-> H+ [cytoplasm] + L-glutamate [cytoplasm]. L-glutamate transport, encoded by YALI0B16522g or YALI0B19492g or YALI0B19800g or YALI0C00451g or YALI0C09889g or YALI0C17237g or YALI0D15422g or YALI0E10219g or YALI0E20713g or YALI0F19866g. Reaction included due to orthology with S. cerevisiae gene, added by getModelFromHomology
- L-glutamate [cytoplasm] <-> L-glutamate [nucleus]. L-glutamate transport, no gene assigned. Modeling reaction required for intercellular transport, gene unknown
- (R)-carnitine [extracellular] <-> (R)-carnitine [cytoplasm]. L-carnitine transport, encoded by YALI0C07678g. Reaction included due to orthology and bidirectional BLAST with S. cerevisiae gene, added by getModelFromHomology
- (R)-carnitine [cytoplasm] -> (R)-carnitine [peroxisome]. carnitine transport, no gene assigned. Modeling reaction required for intercellular transport, gene unknown
- (R)-carnitine [cytoplasm] + O-acetylcarnitine [peroxisome] -> (R)-carnitine [peroxisome] + O-acetylcarnitine [cytoplasm]. carnitine-acetylcarnitine carrier, no gene assigned. Modeling reaction required for intercellular transport, gene unknown
- (R)-carnitine [mitochondrion] + O-acetylcarnitine [cytoplasm] -> (R)-carnitine [cytoplasm] + O-acetylcarnitine [mitochondrion]. carnithine-acetylcarnithine carrier, encoded by YALI0C02431g. Reaction included due to orthology and bidirectional BLAST with S. cerevisiae gene, added by getModelFromHomology
- O-acetylcarnitine [cytoplasm] -> O-acetylcarnitine [mitochondrion]. O-acetylcarnintine transport into mitochondria, no gene assigned. Modeling reaction required for intercellular transport, gene unknown
- H+ [extracellular] + L-cysteine [extracellular] <-> H+ [cytoplasm] + L-cysteine [cytoplasm]. L-cystine transport, encoded by YALI0B16522g or YALI0B19492g or YALI0B19800g or YALI0C09889g or YALI0C17237g or YALI0E10219g or YALI0F19866g. PMID 9573211. Reaction included due to orthology and bidirectional BLAST with S. cerevisiae gene, added by getModelFromHomology
- H+ [vacuole] + L-glutamate [vacuole] -> H+ [cytoplasm] + L-glutamate [cytoplasm]. L-glutamate transport, encoded by YALI0D11836g. PMID 11274162. Reaction included due to orthology and bidirectional BLAST with S. cerevisiae gene, added by getModelFromHomology
- H+ [extracellular] + L-glutamine [extracellular] <-> H+ [cytoplasm] + L-glutamine [cytoplasm]. L-glutamine transport, encoded by YALI0B16522g or YALI0B19492g or YALI0B19800g or YALI0C00451g or YALI0C09889g or YALI0C17237g or YALI0D15422g or YALI0E10219g or YALI0F19866g. Reaction included due to orthology with S. cerevisiae gene, added by getModelFromHomology
- H+ [vacuole] + L-glutamine [cytoplasm] -> H+ [cytoplasm] + L-glutamine [vacuole]. L-glutamine transport, encoded by YALI0F30063g. PMID 11274162. Reaction included due to orthology and bidirectional BLAST with S. cerevisiae gene, added by getModelFromHomology
- L-glutamine [cytoplasm] <-> L-glutamine [nucleus]. L-glutamine transport, no gene assigned. Modeling reaction required for intercellular transport, gene unknown
- H+ [extracellular] + L-histidine [extracellular] <-> H+ [cytoplasm] + L-histidine [cytoplasm]. L-histidine transport, encoded by YALI0B16522g or YALI0B19492g or YALI0B19800g or YALI0C09889g or YALI0C17237g or YALI0E10219g or YALI0F19866g. Reaction included due to orthology and bidirectional BLAST with S. cerevisiae gene, added by getModelFromHomology
- L-histidine + S-adenosyl-L-methionine -> H+ + N(pros)-methyl-L-histidine + S-adenosyl-L-homocysteine in the cytoplasm. hnRNP arginine N-methyltransferase (EC 2.1.1.-), encoded by YALI0E18282g. PMID 8647869. Reaction included due to orthology and bidirectional BLAST with S. cerevisiae gene, added by getModelFromHomology
- S-adenosyl-L-homocysteine [cytoplasm] <-> S-adenosyl-L-homocysteine [mitochondrion]. S-adenosyl-L-homocysteine transport, no gene assigned. Modeling reaction required for intercellular transport, gene unknown
- S-adenosyl-L-homocysteine [cytoplasm] <-> S-adenosyl-L-homocysteine [endoplasmic reticulum membrane]. S-adenosyl-L-homocysteine transport, cytoplasm-ER membrane, no gene assigned. Modeling reaction required for intercellular transport, gene unknown
- L-histidine [cytoplasm] -> L-histidine [mitochondrion]. L-histidine transport, mitochondrial, no gene assigned. Modeling reaction required for intercellular transport, gene unknown
- H+ [extracellular] + L-isoleucine [extracellular] <-> H+ [cytoplasm] + L-isoleucine [cytoplasm]. L-isoleucine transport, encoded by YALI0B16522g or YALI0B19492g or YALI0B19800g or YALI0C09889g or YALI0C17237g or YALI0E10219g or YALI0F19866g. Reaction included due to orthology and bidirectional BLAST with S. cerevisiae gene, added by getModelFromHomology
- H+ [vacuole] + L-isoleucine [cytoplasm] -> H+ [cytoplasm] + L-isoleucine [vacuole]. L-isoleucine transport, encoded by YALI0F30063g. PMID 11274162. Reaction included due to orthology and bidirectional BLAST with S. cerevisiae gene, added by getModelFromHomology
- (S)-lactate [extracellular] + H+ [extracellular] -> (S)-lactate [cytoplasm] + H+ [cytoplasm]. L-lactate transport, encoded by YALI0C15488g or YALI0C21406g or YALI0D20108g or YALI0D24607g or YALI0E32901g. PMID 10198029.
- (S)-lactate [cytoplasm] <-> (S)-lactate [mitochondrion]. L-lactate transport, encoded by YALI0C15488g or YALI0C21406g or YALI0D20108g or YALI0D24607g or YALI0E32901g. PMID 17761666.
- H+ [extracellular] + L-leucine [extracellular] <-> H+ [cytoplasm] + L-leucine [cytoplasm]. L-leucine transport, encoded by YALI0B16522g or YALI0B19492g or YALI0B19800g or YALI0C09889g or YALI0C17237g or YALI0E10219g or YALI0F19866g. Reaction included due to orthology and bidirectional BLAST with S. cerevisiae gene, added by getModelFromHomology